Cardiolipin Biosynthesis CL(18:0/18:2(9Z,12Z)/22:6(4Z,7Z,10Z,13Z,16Z,19Z)/18:2(9Z,12Z)) (SMP0093712, PW094733)

Organism: Rattus norvegicus
Category: Metabolic

Description:
Cardiolipin (CL) is an important component of the inner mitochondrial membrane where it constitutes about 20% of the total lipid composition. It is essential for the optimal function of numerous enzymes that are involved in mitochondrial energy metabolism (Wikipedia). Cardiolipin biosynthesis occurs mainly in the mitochondria, but there also exists an alternative synthesis route for CDP-diacylglycerol that takes place in the endoplasmic reticulum. This second route may supplement this pathway. All membrane-localized enzymes are coloured dark green in the image. First, dihydroxyacetone phosphate (or glycerone phosphate) from glycolysis is used by the cytosolic enzyme glycerol-3-phosphate dehydrogenase [NAD(+)] to synthesize sn-glycerol 3-phosphate. Second, the mitochondrial outer membrane enzyme glycerol-3-phosphate acyltransferase esterifies an acyl-group to the sn-1 position of sn-glycerol 3-phosphate to form 1-acyl-sn-glycerol 3-phosphate (lysophosphatidic acid or LPA). Third, the enzyme 1-acyl-sn-glycerol-3-phosphate acyltransferase converts LPA into phosphatidic acid (PA or 1,2-diacyl-sn-glycerol 3-phosphate) by esterifying an acyl-group to the sn-2 position of the glycerol backbone. PA is then transferred to the inner mitochondrial membrane to continue cardiolipin synthesis. Fourth, magnesium-dependent phosphatidate cytidylyltransferase catalyzes the conversion of PA into CDP-diacylglycerol. Fifth, CDP-diacylglycerol--glycerol-3-phosphate 3-phosphatidyltransferase synthesizes phosphatidylglycerophosphate (PGP). Sixth, phosphatidylglycerophosphatase and protein-tyrosine phosphatase dephosphorylates PGP to form phosphatidylglycerol (PG). Last, cardiolipin synthase catalyzes the synthesis of cardiolipin by transferring a phosphatidyl group from a second CDP-diacylglycerol to PG. It requires a divalent metal cation cofactor.

Reactions:
1. NADH + Dihydroxyacetone phosphate + Hydrogen Ion => NAD + Glycerol 3-phosphate; catalysed by Glycerol-3-phosphate dehydrogenase [NAD(+)], cytoplasmic (Gpd1l)
2. Stearoyl-CoA + Glycerol 3-phosphate => Coenzyme A + LPA(18:0/0:0); catalysed by Glycerol-3-phosphate acyltransferase 2, mitochondrial (Gpat2)
3. Linoleoyl-CoA + LPA(18:0/0:0) => Coenzyme A + PA(18:0/18:2(9Z,12Z)); catalysed by 1-acylglycerol-3-phosphate O-acyltransferase 1
4. Transport: PA(18:0/18:2(9Z,12Z)) [Mitochondrial Outer Membrane] => PA(18:0/18:2(9Z,12Z)) [Mitochondrial Inner Membrane]
5. Cytidine triphosphate + PA(18:0/18:2(9Z,12Z)) => CDP-DG(18:0/18:2(9Z,12Z)) + Pyrophosphate; catalysed by Phosphatidate cytidylyltransferase (Cds2); EC 2.7.7.41
6. CDP-DG(18:0/18:2(9Z,12Z)) + Glycerol 3-phosphate => Cytidine monophosphate + PGP(18:0/18:2(9Z,12Z)); catalysed by CDP-diacylglycerol--glycerol-3-phosphate 3-phosphatidyltransferase (Pgs1); EC 2.7.8.5
7. Water + PGP(18:0/18:2(9Z,12Z)) => PG(18:0/18:2(9Z,12Z)) + Phosphate; catalysed by Phosphatidylglycerophosphatase and protein-tyrosine phosphatase 1 (Ptpmt1)
8. PG(18:0/18:2(9Z,12Z)) + CDP-DG(22:6(4Z,7Z,10Z,13Z,16Z,19Z)/18:2(9Z,12Z)) => Cytidine monophosphate + CL(18:0/18:2(9Z,12Z)/22:6(4Z,7Z,10Z,13Z,16Z,19Z)/18:2(9Z,12Z)); catalysed by Cardiolipin synthase (CMP-forming) (Crls1)

Linked pathways:
Glycolysis via Dihydroxyacetone phosphate

Proteins:
Phosphatidate cytidylyltransferase (Cds2, G3V8W2); Phosphatidylglycerophosphatase and protein-tyrosine phosphatase 1 (Ptpmt1, G3V7B6); CDP-diacylglycerol--glycerol-3-phosphate 3-phosphatidyltransferase (Pgs1, D4A5W8); Cardiolipin synthase (CMP-forming) (Crls1, Q5U2V5); Glycerol-3-phosphate dehydrogenase [NAD(+)] (Gpd1l, D3ZAP9); Glycerol-3-phosphate acyltransferase 2, mitochondrial (Gpat2, D3ZI76); 1-acylglycerol-3-phosphate O-acyltransferase 1

Metabolites:
CDP-DG(18:0/18:2(9Z,12Z)); CDP-DG(22:6(4Z,7Z,10Z,13Z,16Z,19Z)/18:2(9Z,12Z)); CL(18:0/18:2(9Z,12Z)/22:6(4Z,7Z,10Z,13Z,16Z,19Z)/18:2(9Z,12Z)); Coenzyme A; Cytidine monophosphate; Cytidine triphosphate; Dihydroxyacetone phosphate; Glycerol 3-phosphate; Hydrogen Ion; LPA(18:0/0:0); Linoleoyl-CoA; NAD; NADH; PA(18:0/18:2(9Z,12Z)); PG(18:0/18:2(9Z,12Z)); PGP(18:0/18:2(9Z,12Z)); Phosphate; Pyrophosphate; Stearoyl-CoA; Water